334413.6 (emmamglass/PATHGENN): Metabolism of xenobiotics by cytochrome P450
Organism: Finegoldia magna ATCC 29328
19 reactions and 1 gene.
The model file names no subsystems; reactions are grouped by the subsystem or pathway that their identifiers have in BiGG, VMH, KEGG or MetaCyc, so a group may be only a fragment of its pathway.
The model names genes by KEGG entries, such as fma:FMG_0067. These are probably homologs, not this organism's own genes.

reaction | equation | compartment | EC | gene rule | PMID
glutathione-S-transferase | 2,3-Epoxyaflatoxin B1 + GSH ⇌ Aflatoxin B1exo-8,9-epoxide-GSH | cytosol | 2.5.1.18 | fma:FMG_0067 | -
1,1-Dichloroethylene-Epoxide:Glutathione S-(Chloroepoxyethyl)Transferase [2-(S-Glutathionyl)Acetyl-Chloride-Forming] | 2,2-Dichlorooxirane + GSH ⇌ 2-(S-Glutathionyl)acetyl chloride + Cl- + H+ | cytosol | 2.5.1.18 | fma:FMG_0067 | -
Trichloroethene:Glutathione S-(1,2-Dichlorovinyl)Transferase | TCE + GSH ⇌ DCVG + H+ + Cl- | cytosol | 2.5.1.18 | fma:FMG_0067 | -
2-(S-Glutathionyl)Acetyl-Chloride:Glutathione 2-(S-Glutathionyl)Acetyltransferase | GSH + 2-(S-Glutathionyl)acetyl chloride ⇌ 2-(S-Glutathionyl)acetyl glutathione + H+ + Cl- | cytosol | 2.5.1.18 | fma:FMG_0067 | -
Chloroacetyl-Chloride:Glutathione S-Chloroacetyltransferase | Chloroacetyl chloride + GSH ⇌ S-(2-Chloroacetyl)glutathione + H+ + Cl- | cytosol | 2.5.1.18 | fma:FMG_0067 | -
1-Nitro-5-Hydroxy-6-Glutathionyl-5,6-Dihydronaphthalene Glutathione-Lyase (Epoxide-Forming) | 1-Nitronaphthalene-5,6-oxide + GSH ⇌ 1-Nitro-5-hydroxy-6-glutathionyl-5,6-dihydronaphthalene | cytosol | 2.5.1.18 | fma:FMG_0067 | -
1-Nitro-7-Hydroxy-8-Glutathionyl-7,8-Dihydronaphthalene Glutathione-Lyase (Epoxide-Forming) | 1-Nitronaphthalene-7,8-oxide + GSH ⇌ 1-Nitro-7-hydroxy-8-glutathionyl-7,8-dihydronaphthalene | cytosol | 2.5.1.18 | fma:FMG_0067 | -
2,3-Dihydro-2-S-Glutathionyl-3-Hydroxy Bromobenzene Glutathione-Lyase (Epoxide-Forming) | Bromobenzene-2,3-oxide + GSH ⇌ 2,3-Dihydro-2-S-glutathionyl-3-hydroxy bromobenzene | cytosol | 2.5.1.18 | fma:FMG_0067 | -
7,8-dihydro-7-hydroxy-8-S-glutathionyl-benzo[a]pyrene hydrolase | Benzo[a]pyrene-cis-7,8-dihydrodiol + GSH ⇌ 7,8-Dihydro-7-hydroxy-8-S-glutathionyl-benzo[a]pyrene + H2O | cytosol | 2.5.1.18 | fma:FMG_0067 | -
(1S)-Hydroxy-(2S)-Glutathionyl-1,2-Dihydronaphthalene Glutathione-Lyase (Epoxide-Forming) | (1S,2R)-Naphthalene epoxide + GSH ⇌ (1S)-Hydroxy-(2S)-glutathionyl-1,2-dihydronaphthalene | cytosol | 2.5.1.18 | fma:FMG_0067 | -
S-(2,2-Dichloro-1-Hydroxy)Ethyl-Glutathione 2,2-Dichloroacetaldehyde-Lyase (Glutathione-Forming) | 2,2-Dichloroacetaldehyde + GSH ⇌ S-(2,2-Dichloro-1-hydroxy)ethyl glutathione | cytosol | 2.5.1.18 | fma:FMG_0067 | -
4,5-Dihydro-4-Hydroxy-5-S-Glutathionyl-Benzo[A]Pyrene Glutathione-Lyase (Epoxide-Forming) | Benzo[a]pyrene-4,5-oxide + GSH ⇌ 4,5-Dihydro-4-hydroxy-5-S-glutathionyl-benzo[a]pyrene | cytosol | 2.5.1.18 | fma:FMG_0067 | -
2-Bromoacetaldehyde:Glutathione S-(Formylmethyl)Transferase | 2-Bromoacetaldehyde + GSH ⇌ HBr + S-(Formylmethyl)glutathione + H+ | cytosol | 2.5.1.18 | fma:FMG_0067 | -
1,2-Dibromoethane:Glutathione Ethylenetransferase | 1,2-Dibromoethane + GSH ⇌ Glutathione episulfonium ion + H+ + 2 HBr | cytosol | 2.5.1.18 | fma:FMG_0067 | -
(1R)-Glutathionyl-(2R)-Hydroxy-1,2-Dihydronaphthalene Glutathione-Lyase (Epoxide-Forming) | GSH + (1S,2R)-Naphthalene epoxide ⇌ (1R)-Glutathionyl-(2R)-hydroxy-1,2-dihydronaphthalene | cytosol | 2.5.1.18 | fma:FMG_0067 | -
3,4-Dihydro-3-Hydroxy-4-S-Glutathionyl Bromobenzene Glutathione-Lyase (Epoxide-Forming) | Bromobenzene-3,4-oxide + GSH ⇌ 3,4-Dihydro-3-hydroxy-4-S-glutathionyl bromobenzene | cytosol | 2.5.1.18 | fma:FMG_0067 | -
1-Nitro-5-Glutathionyl-6-Hydroxy-5,6-Dihydronaphthalene Glutathione-Lyase (Epoxide-Forming) | GSH + 1-Nitronaphthalene-5,6-oxide ⇌ 1-Nitro-5-glutathionyl-6-hydroxy-5,6-dihydronaphthalene | cytosol | 2.5.1.18 | fma:FMG_0067 | -
(1R)-Hydroxy-(2R)-Glutathionyl-1,2-Dihydronaphthalene Glutathione-Lyase (Epoxide-Forming) | (1R,2S)-Naphthalene epoxide + GSH ⇌ (1R)-Hydroxy-(2R)-glutathionyl-1,2-dihydronaphthalene | cytosol | 2.5.1.18 | fma:FMG_0067 | -
1-Nitro-7-Glutathionyl-8-Hydroxy-7,8-Dihydronaphthalene Glutathione-Lyase (Epoxide-Forming) | GSH + 1-Nitronaphthalene-7,8-oxide ⇌ 1-Nitro-7-glutathionyl-8-hydroxy-7,8-dihydronaphthalene | cytosol | 2.5.1.18 | fma:FMG_0067 | -